Lactobacillus crispatus strain UMNLC13 (Tjmoutinho/Lactobacillus): Cysteine and methionine metabolism
Organism: Lactobacillus crispatus
6 reactions and 7 genes.
The model file names no subsystems; reactions are grouped by the subsystem or pathway that their identifiers have in BiGG, VMH, KEGG or MetaCyc, so a group may be only a fragment of its pathway.

1. Methylthioadenosine methylthioribohydrolase, EC 3.2.2.16, 3.2.2.9
   H2O + 5-Methylthioadenosine <=> Adenine + 5-Methylthio-D-ribose  (cytosol)
   Genes: 47770__SBML_DOTMSBML_DOT__peg_._1510 and 47770__SBML_DOTMSBML_DOT__peg_._1510

2. S-Adenosyl-L-homocysteine homocysteinylribohydrolase, EC 3.2.2.9
   H2O + S-Adenosyl-homocysteine <=> Adenine + S-Ribosylhomocysteine  (cytosol)
   Genes: 47770__SBML_DOTMSBML_DOT__peg_._1510 and 47770__SBML_DOTMSBML_DOT__peg_._1510

3. ATP:S5-methyl-5-thio-D-ribose 1-phosphotransferase, EC 2.7.1.100
   ATP + 5-Methylthio-D-ribose <=> ADP + H+ + methylthioribose-1-phosphate  (cytosol)
   Genes: 47770__SBML_DOTMSBML_DOT__peg_._1995

4. 3-Mercaptolactate:NAD+ oxidoreductase, EC 1.1.1.27
   NAD + 3-Mercaptolactate <=> NADH + H+ + Mercaptopyruvate  (cytosol)
   Genes: 47770__SBML_DOTMSBML_DOT__peg_._1227 or 47770__SBML_DOTMSBML_DOT__peg_._908 or 47770__SBML_DOTMSBML_DOT__peg_._960

5. S-Adenosyl-L-methionine:L-homocysteine S-methyltransferase, EC 2.1.1.10
   S-Adenosyl-L-methionine + Homocysteine => S-Adenosyl-homocysteine + L-Methionine + H+  (cytosol)
   Genes: 47770__SBML_DOTMSBML_DOT__peg_._211

6. ATP:L-methionine S-adenosyltransferase, EC 2.5.1.6
   H2O + ATP + L-Methionine => Phosphate + PPi + S-Adenosyl-L-methionine + H+  (cytosol)
   Genes: 47770__SBML_DOTMSBML_DOT__peg_._2013